Biosynthesis of amino acids - Mycobacterium tuberculosis variant bovis BCG Mexico
KEGG pathway mbm01230
Organism: Mycobacterium tuberculosis variant bovis BCG Mexico (Prokaryotes > Bacteria > Actinomycetota > Mycobacterium)
Projected from a reference pathway through KEGG orthologs, so not all of it need apply to this organism.
Class: Pathway map

## Valine/isoleucine biosynthesis, pyruvate => valine / 2-oxobutanoate => isoleucine (module M00019, complete in this genome)
Step 1: Pyruvate => (S)-2-Acetolactate. (S)-2-Acetolactate + CO2 <=> 2 Pyruvate (R00226, EC 2.2.1.6). Catalysed by acetolactate synthase I/II/III large subunit: ilvB1 (BCGMEX_3021c), ilvB2 (BCGMEX_3533c), ilvX (BCGMEX_3571c); acetolactate synthase I/III small subunit: ilvN (BCGMEX_3020c).
Step 2: (S)-2-Acetolactate <=> 3-Hydroxy-3-methyl-2-oxobutanoic acid (R05071, EC 1.1.1.86). Catalysed by ketol-acid reductoisomerase: ilvC (BCGMEX_3019c).
Step 3: 3-Hydroxy-3-methyl-2-oxobutanoic acid => (R)-2,3-Dihydroxy-3-methylbutanoate. (R)-2,3-Dihydroxy-3-methylbutanoate + NADP+ <=> 3-Hydroxy-3-methyl-2-oxobutanoic acid + NADPH + H+ (R04440, EC 1.1.1.86). Catalysed by ketol-acid reductoisomerase: ilvC.
Alternative to steps 2-3: (S)-2-Acetolactate => (R)-2,3-Dihydroxy-3-methylbutanoate. (R)-2,3-Dihydroxy-3-methylbutanoate + NADP+ <=> (S)-2-Acetolactate + NADPH + H+ (R04439, EC 1.1.1.86). Catalysed by ketol-acid reductoisomerase: ilvC.
Step 4: (R)-2,3-Dihydroxy-3-methylbutanoate => 3-Methyl-2-oxobutanoic acid. (R)-2,3-Dihydroxy-3-methylbutanoate <=> 3-Methyl-2-oxobutanoic acid + H2O (R04441, EC 4.2.1.9). Catalysed by dihydroxy-acid dehydratase: ilvD (BCGMEX_0195c).
Step 5: 3-Methyl-2-oxobutanoic acid <=> L-Valine. L-Valine + 2-Oxoglutarate <=> 3-Methyl-2-oxobutanoic acid + L-Glutamate (R01214, EC 2.6.1.42). Catalysed by branched-chain amino acid aminotransferase: ilvE (BCGMEX_2213c).
Step 6: New starting compound: 2-Oxobutanoate => (S)-2-Aceto-2-hydroxybutanoate. Pyruvate + 2-Oxobutanoate <=> (S)-2-Aceto-2-hydroxybutanoate + CO2 (R08648, EC 2.2.1.6). Catalysed by acetolactate synthase I/II/III large subunit: ilvB1, ilvB2, ilvX; acetolactate synthase I/III small subunit: ilvN.
Step 7: (S)-2-Aceto-2-hydroxybutanoate <=> (R)-3-Hydroxy-3-methyl-2-oxopentanoate (R05069, EC 1.1.1.86). Catalysed by ketol-acid reductoisomerase: ilvC.
Step 8: (R)-3-Hydroxy-3-methyl-2-oxopentanoate => (R)-2,3-Dihydroxy-3-methylpentanoate. (R)-2,3-Dihydroxy-3-methylpentanoate + NADP+ <=> (R)-3-Hydroxy-3-methyl-2-oxopentanoate + NADPH + H+ (R05068, EC 1.1.1.86). Catalysed by ketol-acid reductoisomerase: ilvC.
Step 9: (R)-2,3-Dihydroxy-3-methylpentanoate => (S)-3-Methyl-2-oxopentanoic acid. (R)-2,3-Dihydroxy-3-methylpentanoate <=> (S)-3-Methyl-2-oxopentanoic acid + H2O (R05070, EC 4.2.1.9). Catalysed by dihydroxy-acid dehydratase: ilvD.
Step 10: (S)-3-Methyl-2-oxopentanoic acid <=> L-Isoleucine. L-Isoleucine + 2-Oxoglutarate <=> (S)-3-Methyl-2-oxopentanoic acid + L-Glutamate (R02199, EC 2.6.1.42). Catalysed by branched-chain amino acid aminotransferase: ilvE.

## Lysine biosynthesis, succinyl-DAP pathway, aspartate => lysine (module M00016, complete in this genome)
Step 1: L-Aspartate => 4-Phospho-L-aspartate. ATP + L-Aspartate <=> ADP + 4-Phospho-L-aspartate (R00480, EC 2.7.2.4). Catalysed by aspartate kinase: ask (BCGMEX_3770c).
Step 2: 4-Phospho-L-aspartate => L-Aspartate 4-semialdehyde. L-Aspartate 4-semialdehyde + Orthophosphate + NADP+ <=> 4-Phospho-L-aspartate + NADPH + H+ (R02291, EC 1.2.1.11). Catalysed by aspartate-semialdehyde dehydrogenase: asd (BCGMEX_3769c).
Step 3: L-Aspartate 4-semialdehyde => (2S,4S)-4-Hydroxy-2,3,4,5-tetrahydrodipicolinate. L-Aspartate 4-semialdehyde + Pyruvate <=> (2S,4S)-4-Hydroxy-2,3,4,5-tetrahydrodipicolinate + H2O (R10147, EC 4.3.3.7). Catalysed by 4-hydroxy-tetrahydrodipicolinate synthase: dapA (BCGMEX_2762c).
Step 4: (2S,4S)-4-Hydroxy-2,3,4,5-tetrahydrodipicolinate => 2,3,4,5-Tetrahydrodipicolinate. 2,3,4,5-Tetrahydrodipicolinate + NAD+ + H2O <=> (2S,4S)-4-Hydroxy-2,3,4,5-tetrahydrodipicolinate + NADH + H+ (R04198, EC 1.17.1.8). Catalysed by 4-hydroxy-tetrahydrodipicolinate reductase: dapB (BCGMEX_2783c). Alternatively: 2,3,4,5-Tetrahydrodipicolinate + NADP+ + H2O <=> (2S,4S)-4-Hydroxy-2,3,4,5-tetrahydrodipicolinate + NADPH + H+ (R04199, EC 1.17.1.8). Catalysed by 4-hydroxy-tetrahydrodipicolinate reductase: dapB.
Step 5: 2,3,4,5-Tetrahydrodipicolinate => N-Succinyl-2-L-amino-6-oxoheptanedioate. Succinyl-CoA + 2,3,4,5-Tetrahydrodipicolinate + H2O <=> CoA + N-Succinyl-2-L-amino-6-oxoheptanedioate (R04365, EC 2.3.1.117). Catalysed by 2,3,4,5-tetrahydropyridine-2,6-dicarboxylate N-succinyltransferase: BCGMEX_1233c.
Step 6: N-Succinyl-2-L-amino-6-oxoheptanedioate => N-Succinyl-LL-2,6-diaminoheptanedioate. N-Succinyl-LL-2,6-diaminoheptanedioate + 2-Oxoglutarate <=> N-Succinyl-2-L-amino-6-oxoheptanedioate + L-Glutamate (R04475, EC 2.6.1.17). Catalysed by acetylornithine/N-succinyldiaminopimelate aminotransferase: argD (BCGMEX_1666); N-succinyldiaminopimelate aminotransferase: BCGMEX_0881c.
Step 7: N-Succinyl-LL-2,6-diaminoheptanedioate => LL-2,6-Diaminoheptanedioate. N-Succinyl-LL-2,6-diaminoheptanedioate + H2O <=> Succinate + LL-2,6-Diaminoheptanedioate (R02734, EC 3.5.1.18). Catalysed by succinyl-diaminopimelate desuccinylase: dapE (BCGMEX_1234).
Step 8: LL-2,6-Diaminoheptanedioate <=> meso-2,6-Diaminoheptanedioate (R02735, EC 5.1.1.7). Catalysed by diaminopimelate epimerase: dapF (BCGMEX_2732c).
Step 9: meso-2,6-Diaminoheptanedioate => L-Lysine. meso-2,6-Diaminoheptanedioate <=> L-Lysine + CO2 (R00451, EC 4.1.1.20). Catalysed by diaminopimelate decarboxylase: lysA (BCGMEX_1325).

## Methionine biosynthesis, aspartate => homoserine => methionine (module M00017, complete in this genome)
Step 1: L-Aspartate => 4-Phospho-L-aspartate. Reaction R00480 (ask), as in step 1 of module M00016.
Step 2: 4-Phospho-L-aspartate => L-Aspartate 4-semialdehyde. Reaction R02291 (asd), as in step 2 of module M00016.
Step 3: L-Aspartate 4-semialdehyde => L-Homoserine. L-Homoserine + NAD+ <=> L-Aspartate 4-semialdehyde + NADH + H+ (R01773, EC 1.1.1.3). Catalysed by homoserine dehydrogenase: thrA (BCGMEX_1326). Alternatively: L-Homoserine + NADP+ <=> L-Aspartate 4-semialdehyde + NADPH + H+ (R01775, EC 1.1.1.3). Catalysed by homoserine dehydrogenase: thrA.
Step 4: L-Homoserine => O-Succinyl-L-homoserine. Succinyl-CoA + L-Homoserine <=> CoA + O-Succinyl-L-homoserine (R01777, EC 2.3.1.46). Catalysed by homoserine O-acetyltransferase/O-succinyltransferase: metX (BCGMEX_3409).
Step 5: O-Succinyl-L-homoserine => L-Cystathionine. O-Succinyl-L-homoserine + L-Cysteine <=> L-Cystathionine + Succinate (R03260, EC 2.5.1.48). Catalysed by cystathionine gamma-synthase: metB (BCGMEX_1109).
Step 6: From the product of step 3: L-Homoserine => O-Phospho-L-homoserine. ATP + L-Homoserine <=> ADP + O-Phospho-L-homoserine (R01771, EC 2.7.1.39). Catalysed by homoserine kinase: thrB (BCGMEX_1328).
Step 7: O-Phospho-L-homoserine => L-Cystathionine. Reaction R13363. No gene is listed for this step.
Step 8: L-Cystathionine => L-Homocysteine. L-Cystathionine + H2O <=> L-Homocysteine + Ammonia + Pyruvate (R01286, EC 4.4.1.13). Catalysed by cysteine-S-conjugate beta-lyase: BCGMEX_0077, BCGMEX_2298.
Step 9: L-Homocysteine => L-Methionine. 5-Methyltetrahydrofolate + L-Homocysteine <=> Tetrahydrofolate + L-Methionine (R00946, EC 2.1.1.13). Catalysed by 5-methyltetrahydrofolate--homocysteine methyltransferase: metH (BCGMEX_2126c). Alternatively: 5-Methyltetrahydropteroyltri-L-glutamate + L-Homocysteine <=> Tetrahydropteroyltri-L-glutamate + L-Methionine (R04405, EC 2.1.1.14). Catalysed by 5-methyltetrahydropteroyltriglutamate--homocysteine methyltransferase: metE (BCGMEX_1166c).

## Histidine biosynthesis, PRPP => histidine (module M00026, complete in this genome)
Step 1: 5-Phospho-alpha-D-ribose 1-diphosphate => 1-(5-Phospho-D-ribosyl)-ATP. 1-(5-Phospho-D-ribosyl)-ATP + Diphosphate <=> ATP + 5-Phospho-alpha-D-ribose 1-diphosphate (R01071, EC 2.4.2.17). Catalysed by ATP phosphoribosyltransferase: hisG (BCGMEX_2123c).
Step 2: 1-(5-Phospho-D-ribosyl)-ATP => Phosphoribosyl-AMP. 1-(5-Phospho-D-ribosyl)-ATP + H2O <=> Phosphoribosyl-AMP + Diphosphate (R04035, EC 3.6.1.31). Catalysed by phosphoribosyl-ATP pyrophosphohydrolase: hisE (BCGMEX_2124c).
Step 3: Phosphoribosyl-AMP => 5-(5-Phospho-D-ribosylaminoformimino)-1-(5-phosphoribosyl)-imidazole-4-carboxamide. Phosphoribosyl-AMP + H2O <=> 5-(5-Phospho-D-ribosylaminoformimino)-1-(5-phosphoribosyl)-imidazole-4-carboxamide (R04037, EC 3.5.4.19). Catalysed by phosphoribosyl-AMP cyclohydrolase: hisI (BCGMEX_1616).
Step 4: 5-(5-Phospho-D-ribosylaminoformimino)-1-(5-phosphoribosyl)-imidazole-4-carboxamide <=> N-(5'-Phospho-D-1'-ribulosylformimino)-5-amino-1-(5''-phospho-D-ribosyl)-4-imidazolecarboxamide (R04640, EC 5.3.1.16). Catalysed by phosphoribosyl isomerase A: hisA (BCGMEX_1613).
Step 5: N-(5'-Phospho-D-1'-ribulosylformimino)-5-amino-1-(5''-phospho-D-ribosyl)-4-imidazolecarboxamide => D-erythro-1-(Imidazol-4-yl)glycerol 3-phosphate. N-(5'-Phospho-D-1'-ribulosylformimino)-5-amino-1-(5''-phospho-D-ribosyl)-4-imidazolecarboxamide + L-Glutamine <=> D-erythro-1-(Imidazol-4-yl)glycerol 3-phosphate + 1-(5'-Phosphoribosyl)-5-amino-4-imidazolecarboxamide + L-Glutamate (R04558, EC 4.3.2.10). Catalysed by imidazole glycerol-phosphate synthase subunit HisF: hisF (BCGMEX_1615); imidazole glycerol-phosphate synthase subunit HisH: hisH (BCGMEX_1612).
Step 6: D-erythro-1-(Imidazol-4-yl)glycerol 3-phosphate => 3-(Imidazol-4-yl)-2-oxopropyl phosphate. D-erythro-1-(Imidazol-4-yl)glycerol 3-phosphate <=> 3-(Imidazol-4-yl)-2-oxopropyl phosphate + H2O (R03457, EC 4.2.1.19). Catalysed by imidazoleglycerol-phosphate dehydratase: hisB (BCGMEX_1611).
Step 7: 3-(Imidazol-4-yl)-2-oxopropyl phosphate => L-Histidinol phosphate. L-Histidinol phosphate + 2-Oxoglutarate <=> 3-(Imidazol-4-yl)-2-oxopropyl phosphate + L-Glutamate (R03243, EC 2.6.1.9). Catalysed by histidinol-phosphate aminotransferase: hisC1 (BCGMEX_1610), cobC (BCGMEX_2237c), pat (BCGMEX_3834).
Step 8: L-Histidinol phosphate => L-Histidinol. L-Histidinol phosphate + H2O <=> L-Histidinol + Orthophosphate (R03013, EC 3.1.3.15). Catalysed by histidinol-phosphatase: BCGMEX_3157.
Step 9: L-Histidinol => L-Histidinal. L-Histidinol + NAD+ <=> L-Histidinal + NADH + H+ (R03012, EC 1.1.1.23). Catalysed by histidinol dehydrogenase: hisD (BCGMEX_1609).
Step 10: L-Histidinal => L-Histidine. L-Histidinal + H2O + NAD+ <=> L-Histidine + NADH + H+ (R01163, EC 1.1.1.23). Catalysed by histidinol dehydrogenase: hisD.

## Glycolysis, core module involving three-carbon compounds (module M00002, complete in this genome)
Step 1: Glycerone phosphate <=> D-Glyceraldehyde 3-phosphate. D-Glyceraldehyde 3-phosphate <=> Glycerone phosphate (R01015, EC 5.3.1.1). Catalysed by triosephosphate isomerase (TIM): tpiA (BCGMEX_1471).
Step 2: D-Glyceraldehyde 3-phosphate <=> 3-Phospho-D-glyceroyl phosphate. D-Glyceraldehyde 3-phosphate + Orthophosphate + NAD+ <=> 3-Phospho-D-glyceroyl phosphate + NADH + H+ (R01061, EC 1.2.1.12). Catalysed by glyceraldehyde 3-phosphate dehydrogenase (phosphorylating): gap (BCGMEX_1469).
Step 3: 3-Phospho-D-glyceroyl phosphate <=> 3-Phospho-D-glycerate. ATP + 3-Phospho-D-glycerate <=> ADP + 3-Phospho-D-glyceroyl phosphate (R01512, EC 2.7.2.3). Catalysed by phosphoglycerate kinase: pgk (BCGMEX_1470).
Step 4: 3-Phospho-D-glycerate <=> 2-Phospho-D-glycerate. 2-Phospho-D-glycerate <=> 3-Phospho-D-glycerate (R01518, EC 5.4.2.11). Catalysed by 2,3-bisphosphoglycerate-dependent phosphoglycerate mutase: gpmA (BCGMEX_0501).
Step 5: 2-Phospho-D-glycerate <=> Phosphoenolpyruvate. 2-Phospho-D-glycerate <=> Phosphoenolpyruvate + H2O (R00658, EC 4.2.1.11). Catalysed by enolase 1/2/3: eno (BCGMEX_1052).
Step 6: Phosphoenolpyruvate => Pyruvate. ATP + Pyruvate <=> ADP + Phosphoenolpyruvate (R00200, EC 2.7.1.40). Catalysed by pyruvate kinase: pykA (BCGMEX_1627).

## Ornithine biosynthesis, glutamate => ornithine (module M00028, complete in this genome)
Step 1: L-Glutamate => N-Acetyl-L-glutamate. Acetyl-CoA + L-Glutamate <=> CoA + N-Acetyl-L-glutamate (R00259, EC 2.3.1.1). Catalysed by amino-acid N-acetyltransferase: BCGMEX_2756; glutamate N-acetyltransferase / amino-acid N-acetyltransferase: argJ (BCGMEX_1664); N-acetylglutamate synthase: BCGMEX_0438c.
Step 2: N-Acetyl-L-glutamate => N-Acetyl-L-glutamate 5-phosphate. ATP + N-Acetyl-L-glutamate <=> ADP + N-Acetyl-L-glutamate 5-phosphate (R02649, EC 2.7.2.8). Catalysed by acetylglutamate kinase: argB (BCGMEX_1665).
Step 3: N-Acetyl-L-glutamate 5-phosphate => N-Acetyl-L-glutamate 5-semialdehyde. N-Acetyl-L-glutamate 5-semialdehyde + Orthophosphate + NADP+ <=> N-Acetyl-L-glutamate 5-phosphate + NADPH + H+ (R03443, EC 1.2.1.38). Catalysed by N-acetyl-gamma-glutamyl-phosphate reductase: BCGMEX_1663.
Step 4: N-Acetyl-L-glutamate 5-semialdehyde => N-Acetylornithine. N-Acetylornithine + 2-Oxoglutarate <=> N-Acetyl-L-glutamate 5-semialdehyde + L-Glutamate (R02283, EC 2.6.1.11). Catalysed by acetylornithine/N-succinyldiaminopimelate aminotransferase: argD.
Step 5: N-Acetylornithine => L-Ornithine. N-Acetylornithine + L-Glutamate <=> L-Ornithine + N-Acetyl-L-glutamate (R02282, EC 2.3.1.35). Catalysed by glutamate N-acetyltransferase / amino-acid N-acetyltransferase: argJ.

## Pentose phosphate pathway, non-oxidative phase, fructose-6P => ribose-5P (module M00007, complete in this genome)
Step 1: D-Fructose 6-phosphate + D-Glyceraldehyde 3-phosphate <=> D-Erythrose 4-phosphate + D-Xylulose 5-phosphate (R01067, EC 2.2.1.1). Catalysed by transketolase: tkt (BCGMEX_1482c).
Step 2: D-Erythrose 4-phosphate + D-Fructose 6-phosphate <=> Sedoheptulose 7-phosphate + D-Glyceraldehyde 3-phosphate. Sedoheptulose 7-phosphate + D-Glyceraldehyde 3-phosphate <=> D-Erythrose 4-phosphate + D-Fructose 6-phosphate (R08575, EC 2.2.1.2). Catalysed by transaldolase: tal (BCGMEX_1481c).
Step 3: Sedoheptulose 7-phosphate + D-Glyceraldehyde 3-phosphate <=> D-Ribose 5-phosphate + D-Xylulose 5-phosphate (R01641, EC 2.2.1.1). Catalysed by transketolase: tkt.
Step 4: D-Xylulose 5-phosphate <=> D-Ribulose 5-phosphate. D-Ribulose 5-phosphate <=> D-Xylulose 5-phosphate (R01529, EC 5.1.3.1). Catalysed by ribulose-phosphate 3-epimerase: rpe (BCGMEX_1441).
Step 5: D-Ribulose 5-phosphate <=> D-Ribose 5-phosphate. D-Ribose 5-phosphate <=> D-Ribulose 5-phosphate (R01056, EC 5.3.1.6). Catalysed by ribose 5-phosphate isomerase B: rpiB (BCGMEX_2475c).

## Serine biosynthesis, glycerate-3P => serine (module M00020, complete in this genome)
Step 1: 3-Phospho-D-glycerate <=> 3-Phosphonooxypyruvate. 3-Phospho-D-glycerate + NAD+ <=> 3-Phosphonooxypyruvate + NADH + H+ (R01513, EC 1.1.1.95). Catalysed by D-3-phosphoglycerate dehydrogenase / 2-oxoglutarate reductase: serA2 (BCGMEX_0749c), serA1 (BCGMEX_3013c).
Step 2: 3-Phosphonooxypyruvate <=> O-Phospho-L-serine. O-Phospho-L-serine + 2-Oxoglutarate <=> 3-Phosphonooxypyruvate + L-Glutamate (R04173, EC 2.6.1.52). Catalysed by phosphoserine aminotransferase: serC (BCGMEX_0907c).
Step 3: O-Phospho-L-serine => L-Serine. O-Phospho-L-serine + H2O <=> L-Serine + Orthophosphate (R00582, EC 3.1.3.3). Catalysed by phosphoserine phosphatase: serB2 (BCGMEX_3063c).

## Citrate cycle, first carbon oxidation, oxaloacetate => 2-oxoglutarate (module M00010, complete in this genome)
Step 1: Oxaloacetate + Acetyl-CoA => Citrate. Citrate + CoA <=> Acetyl-CoA + H2O + Oxaloacetate (R00351, EC 2.3.3.1, 2.3.3.5). Catalysed by citrate synthase: citA (BCGMEX_0912c), gltA (BCGMEX_0919); 2-methylcitrate synthase: gltA1 (BCGMEX_1164).
Step 2: Citrate => Isocitrate. Citrate <=> cis-Aconitate + H2O (R01325, EC 4.2.1.3). Catalysed by aconitate hydratase A / 2-methylisocitrate dehydratase: acn (BCGMEX_1509c). Then: Isocitrate <=> cis-Aconitate + H2O (R01900, EC 4.2.1.3). Catalysed by aconitate hydratase A / 2-methylisocitrate dehydratase: acn. Alternatively: Citrate <=> Isocitrate (R01324, EC 4.2.1.3). Catalysed by aconitate hydratase A / 2-methylisocitrate dehydratase: acn.
Step 3: Isocitrate => 2-Oxoglutarate. Isocitrate + NADP+ <=> Oxalosuccinate + NADPH + H+ (R01899, EC 1.1.1.42). Catalysed by isocitrate dehydrogenase: icd2 (BCGMEX_0068c), icd1 (BCGMEX_3407c). Then: Oxalosuccinate <=> 2-Oxoglutarate + CO2 (R00268, EC 1.1.1.42). Catalysed by isocitrate dehydrogenase: icd2, icd1. Alternatively: Isocitrate + NADP+ <=> 2-Oxoglutarate + CO2 + NADPH + H+ (R00267, EC 1.1.1.42). Catalysed by isocitrate dehydrogenase: icd2, icd1.

## Proline biosynthesis, glutamate => proline (module M00015, complete in this genome)
Step 1: L-Glutamate => L-Glutamyl 5-phosphate. ATP + L-Glutamate <=> ADP + L-Glutamyl 5-phosphate (R00239, EC 2.7.2.11). Catalysed by glutamate 5-kinase: proB (BCGMEX_2449c).
Step 2: L-Glutamyl 5-phosphate => L-Glutamate 5-semialdehyde. L-Glutamate 5-semialdehyde + Orthophosphate + NADP+ <=> L-Glutamyl 5-phosphate + NADPH + H+ (R03313, EC 1.2.1.41). Catalysed by glutamate-5-semialdehyde dehydrogenase: proA (BCGMEX_2434c).
Step 3: L-Glutamate 5-semialdehyde => (S)-1-Pyrroline-5-carboxylate. L-Glutamate 5-semialdehyde <=> (S)-1-Pyrroline-5-carboxylate + H2O (R03314). Non-enzymatic.
Step 4: (S)-1-Pyrroline-5-carboxylate => L-Proline. L-Proline + NADP+ <=> (S)-1-Pyrroline-5-carboxylate + NADPH + H+ (R01251, EC 1.5.1.2). Catalysed by pyrroline-5-carboxylate reductase: proC (BCGMEX_0513).

## Arginine biosynthesis, ornithine => arginine (module M00844, complete in this genome)
Step 1: Carbamoyl phosphate + L-Ornithine => L-Citrulline. Carbamoyl phosphate + L-Ornithine <=> Orthophosphate + L-Citrulline (R01398, EC 2.1.3.3). Catalysed by ornithine carbamoyltransferase: argF (BCGMEX_1667).
Step 2: L-Citrulline + L-Aspartate => N-(L-Arginino)succinate. ATP + L-Citrulline + L-Aspartate <=> AMP + Diphosphate + N-(L-Arginino)succinate (R01954, EC 6.3.4.5). Catalysed by argininosuccinate synthase: argG (BCGMEX_1669).
Step 3: N-(L-Arginino)succinate => L-Arginine + Fumarate. N-(L-Arginino)succinate <=> Fumarate + L-Arginine (R01086, EC 4.3.2.1). Catalysed by argininosuccinate lyase: argH (BCGMEX_1670).

## Cysteine biosynthesis, serine => cysteine (module M00021, complete in this genome)
Step 1: L-Serine => O-Acetyl-L-serine. L-Serine + Acetyl-CoA <=> O-Acetyl-L-serine + CoA (R00586, EC 2.3.1.30). Catalysed by serine O-acetyltransferase: BCGMEX_2346.
Step 2: O-Acetyl-L-serine + Hydrogen sulfide => L-Cysteine. O-Acetyl-L-serine + Hydrogen sulfide <=> L-Cysteine + Acetate (R00897, EC 2.5.1.47). Catalysed by cysteine synthase: cysK1 (BCGMEX_2345), BCGMEX_3743.

## Shikimate pathway, phosphoenolpyruvate + erythrose-4P => chorismate (module M00022, partly present)
Step 1: Phosphoenolpyruvate + D-Erythrose 4-phosphate => 2-Dehydro-3-deoxy-D-arabino-heptonate 7-phosphate. Phosphoenolpyruvate + D-Erythrose 4-phosphate + H2O <=> 2-Dehydro-3-deoxy-D-arabino-heptonate 7-phosphate + Orthophosphate (R01826, EC 2.5.1.54). Catalysed by 3-deoxy-7-phosphoheptulonate synthase: aroG (BCGMEX_2180c).
Step 2: 2-Dehydro-3-deoxy-D-arabino-heptonate 7-phosphate => 3-Dehydroquinate. 2-Dehydro-3-deoxy-D-arabino-heptonate 7-phosphate <=> 3-Dehydroquinate + Orthophosphate (R03083, EC 4.2.3.4). Catalysed by 3-dehydroquinate synthase: aroB (BCGMEX_2552c).
Step 3: 3-Dehydroquinate => 3-Dehydroshikimate. 3-Dehydroquinate <=> 3-Dehydroshikimate + H2O (R03084, EC 4.2.1.10). Catalysed by 3-dehydroquinate dehydratase II: aroD (BCGMEX_2551c).
Step 4: 3-Dehydroshikimate => Shikimate. Reaction R02413. No gene is listed for this step.
Step 5: Shikimate => Shikimate 3-phosphate. ATP + Shikimate <=> ADP + Shikimate 3-phosphate (R02412, EC 2.7.1.71). Catalysed by shikimate kinase: aroK (BCGMEX_2553c).
Step 6: Shikimate 3-phosphate => 5-O-(1-Carboxyvinyl)-3-phosphoshikimate. Phosphoenolpyruvate + Shikimate 3-phosphate <=> Orthophosphate + 5-O-(1-Carboxyvinyl)-3-phosphoshikimate (R03460, EC 2.5.1.19). Catalysed by 3-phosphoshikimate 1-carboxyvinyltransferase: aroA_1 (BCGMEX_3255), aroA_2 (BCGMEX_3348).
Step 7: 5-O-(1-Carboxyvinyl)-3-phosphoshikimate => Chorismate. 5-O-(1-Carboxyvinyl)-3-phosphoshikimate <=> Chorismate + Orthophosphate (R01714, EC 4.2.3.5). Catalysed by chorismate synthase: aroF (BCGMEX_2554c).

## Tryptophan biosynthesis, chorismate => tryptophan (module M00023, partly present)
Step 1: Chorismate => Anthranilate. Chorismate + Ammonia <=> Anthranilate + Pyruvate + H2O (R00985, EC 4.1.3.27). Catalysed by anthranilate synthase component I: trpE (BCGMEX_1619). Alternatively: Chorismate + L-Glutamine <=> Anthranilate + Pyruvate + L-Glutamate (R00986, EC 4.1.3.27). Catalysed by anthranilate synthase component I: trpE.
Step 2: Anthranilate => N-(5-Phospho-D-ribosyl)anthranilate. N-(5-Phospho-D-ribosyl)anthranilate + Diphosphate <=> Anthranilate + 5-Phospho-alpha-D-ribose 1-diphosphate (R01073, EC 2.4.2.18). Catalysed by anthranilate phosphoribosyltransferase: trpD (BCGMEX_2195c).
Step 3: N-(5-Phospho-D-ribosyl)anthranilate <=> 1-(2-Carboxyphenylamino)-1-deoxy-D-ribulose 5-phosphate (R03509, EC 5.3.1.24). Catalysed by phosphoribosyl isomerase A: hisA.
Step 4: 1-(2-Carboxyphenylamino)-1-deoxy-D-ribulose 5-phosphate => Indoleglycerol phosphate. 1-(2-Carboxyphenylamino)-1-deoxy-D-ribulose 5-phosphate <=> Indoleglycerol phosphate + CO2 + H2O (R03508, EC 4.1.1.48). Catalysed by indole-3-glycerol phosphate synthase: trpC (BCGMEX_1621).
Step 5: Indoleglycerol phosphate => L-Tryptophan. L-Serine + Indoleglycerol phosphate <=> L-Tryptophan + D-Glyceraldehyde 3-phosphate + H2O (R02722, EC 4.2.1.20). Catalysed by tryptophan synthase alpha chain: trpA (BCGMEX_1623); tryptophan synthase beta chain: trpB (BCGMEX_1622).

## Phenylalanine biosynthesis, chorismate => phenylpyruvate => phenylalanine (module M00024, partly present)
Step 1: Chorismate <=> Prephenate (R01715, EC 5.4.99.5). Catalysed by chorismate mutase: BCGMEX_0973c, BCGMEX_1903c.
Step 2: Prephenate => Phenylpyruvate. Prephenate <=> Phenylpyruvate + H2O + CO2 (R01373, EC 4.2.1.51). Catalysed by prephenate dehydratase: pheA (BCGMEX_3902c).
Step 3: Phenylpyruvate => L-Phenylalanine. L-Phenylalanine + 2-Oxoglutarate <=> Phenylpyruvate + L-Glutamate (R00694, EC 2.6.1.9). Catalysed by histidinol-phosphate aminotransferase: hisC1, cobC, pat.

## Tyrosine biosynthesis, chorismate => HPP => tyrosine (module M00025, partly present)
Step 1: Chorismate => Prephenate. Reaction R01715 (BCGMEX_0973c, BCGMEX_1903c), as in step 1 of module M00024.
Step 2: Prephenate => 3-(4-Hydroxyphenyl)pyruvate. Prephenate + NAD+ <=> 3-(4-Hydroxyphenyl)pyruvate + CO2 + NADH + H+ (R01728, EC 1.3.1.12). Catalysed by prephenate dehydrogenase: tyrA (BCGMEX_3814).
Step 3: 3-(4-Hydroxyphenyl)pyruvate => L-Tyrosine. L-Tyrosine + 2-Oxoglutarate <=> 3-(4-Hydroxyphenyl)pyruvate + L-Glutamate (R00734, EC 2.6.1.9). Catalysed by histidinol-phosphate aminotransferase: hisC1, cobC, pat.

## Isoleucine biosynthesis, pyruvate => 2-oxobutanoate (module M00535, partly present)
Step 1: Pyruvate => (R)-2-Methylmalate. Reaction R07399. No gene is listed for this step.
Step 2: (R)-2-Methylmalate => 2-Methylmaleate. (R)-2-Methylmalate <=> 2-Methylmaleate + H2O (R03896, EC 4.2.1.35). Catalysed by 3-isopropylmalate/(R)-2-methylmalate dehydratase large subunit: leuC (BCGMEX_3005c); 3-isopropylmalate/(R)-2-methylmalate dehydratase small subunit: leuD (BCGMEX_3004c).
Step 3: 2-Methylmaleate => D-erythro-3-Methylmalate. 2-Methylmaleate + H2O <=> D-erythro-3-Methylmalate (R03898, EC 4.2.1.35). Catalysed by 3-isopropylmalate/(R)-2-methylmalate dehydratase large subunit: leuC; 3-isopropylmalate/(R)-2-methylmalate dehydratase small subunit: leuD.
Step 4: D-erythro-3-Methylmalate => 2-Oxobutanoate. 2-Oxobutanoate + CO2 + NADH + H+ <=> D-erythro-3-Methylmalate + NAD+ (R00994, EC 1.1.1.85). Catalysed by 3-isopropylmalate dehydrogenase: leuB (BCGMEX_3012c).

## Formaldehyde assimilation, ribulose monophosphate pathway (module M00345, partly present)
Step 1: D-Ribulose 5-phosphate + Formaldehyde <=> D-arabino-Hex-3-ulose 6-phosphate. Reaction R05338. No gene is listed for this step.
Step 2: D-arabino-Hex-3-ulose 6-phosphate <=> D-Fructose 6-phosphate. Reaction R05339. No gene is listed for this step.
Step 3: D-Fructose 6-phosphate <=> D-Fructose 1,6-bisphosphate. ATP + D-Fructose 6-phosphate <=> ADP + D-Fructose 1,6-bisphosphate (R00756, EC 2.7.1.11). Catalysed by 6-phosphofructokinase 2: pfkB (BCGMEX_2032c); ATP-dependent phosphofructokinase / diphosphate-dependent phosphofructokinase: pfkA (BCGMEX_3028c).
Step 4: D-Fructose 1,6-bisphosphate <=> D-Glyceraldehyde 3-phosphate. D-Fructose 1,6-bisphosphate <=> Glycerone phosphate + D-Glyceraldehyde 3-phosphate (R01068, EC 4.1.2.13). Catalysed by fructose-bisphosphate aldolase, class II: fba (BCGMEX_0371c).

## Further reactions
L-Threonine => 2-Oxobutanoate. L-Threonine <=> 2-Oxobutanoate + Ammonia (R00996, EC 4.3.1.19). Catalysed by threonine dehydratase: ilvA (BCGMEX_1583).
L-Methionine => S-Adenosyl-L-methionine. Orthophosphate + Diphosphate + S-Adenosyl-L-methionine <=> ATP + L-Methionine + H2O (R00177, EC 2.5.1.6). Catalysed by S-adenosylmethionine synthetase: metK (BCGMEX_1425).
S-Adenosyl-L-homocysteine => S-Ribosyl-L-homocysteine. S-Adenosyl-L-homocysteine + H2O <=> S-Ribosyl-L-homocysteine + Adenine (R00194, EC 3.2.2.9). Catalysed by adenosylhomocysteine nucleosidase: mtn (BCGMEX_0095).
O-Phospho-L-homoserine => L-Threonine. O-Phospho-L-homoserine + H2O <=> L-Threonine + Orthophosphate (R01466, EC 4.2.3.1). Catalysed by threonine synthase: thrC (BCGMEX_1327).
L-Arogenate => L-Phenylalanine. L-Arogenate <=> L-Phenylalanine + H2O + CO2 (R00691, EC 4.2.1.51). Catalysed by prephenate dehydratase: pheA.
L-Serine + L-Homocysteine => L-Cystathionine. L-Serine + L-Homocysteine <=> L-Cystathionine + H2O (R01290, EC 4.2.1.22). Catalysed by cystathionine beta-synthase: cbs (BCGMEX_1107).
D-Ribose 5-phosphate => 5-Phospho-alpha-D-ribose 1-diphosphate. ATP + D-Ribose 5-phosphate <=> AMP + 5-Phospho-alpha-D-ribose 1-diphosphate (R01049, EC 2.7.6.1). Catalysed by ribose-phosphate pyrophosphokinase: prsA (BCGMEX_1046c).
Pyruvate => Oxaloacetate. ATP + Pyruvate + HCO3- <=> ADP + Orthophosphate + Oxaloacetate (R00344, EC 6.4.1.1). Catalysed by pyruvate carboxylase: pca (BCGMEX_2983c).
3-Methyl-2-oxobutanoic acid => alpha-Isopropylmalate. alpha-Isopropylmalate + CoA <=> Acetyl-CoA + 3-Methyl-2-oxobutanoic acid + H2O (R01213, EC 2.3.3.13). Catalysed by 2-isopropylmalate synthase: leuA (BCGMEX_3771).
alpha-Isopropylmalate => (2R,3S)-3-Isopropylmalate. (2R,3S)-3-Isopropylmalate <=> alpha-Isopropylmalate (R10170, EC 4.2.1.33). Catalysed by 3-isopropylmalate/(R)-2-methylmalate dehydratase large subunit: leuC; 3-isopropylmalate/(R)-2-methylmalate dehydratase small subunit: leuD.
(2R,3S)-3-Isopropylmalate => 4-Methyl-2-oxopentanoate. (2R,3S)-3-Isopropylmalate + NAD+ <=> 4-Methyl-2-oxopentanoate + CO2 + NADH + H+ (R10052, EC 1.1.1.85). Catalysed by 3-isopropylmalate dehydrogenase: leuB.
L-Aspartate => L-Asparagine. ATP + L-Aspartate + L-Glutamine + H2O <=> AMP + Diphosphate + L-Asparagine + L-Glutamate (R00578, EC 6.3.5.4). Catalysed by asparagine synthase (glutamine-hydrolysing): asnB (BCGMEX_2204).
L-Glutamate => L-Glutamine. ATP + L-Glutamate + Ammonia <=> ADP + Orthophosphate + L-Glutamine (R00253, EC 6.3.1.2). Catalysed by glutamine synthetase: glnA3 (BCGMEX_1896), glnA1 (BCGMEX_2224), glnA2 (BCGMEX_2226c), glnA4 (BCGMEX_2876c).
L-Glutamine => L-Glutamate. 2 L-Glutamate + NADP+ <=> L-Glutamine + 2-Oxoglutarate + NADPH + H+ (R00114, EC 1.4.1.13). Catalysed by glutamate synthase (NADPH) large chain: gltB (BCGMEX_3924c); glutamate synthase (NADPH) small chain: gltD (BCGMEX_3923c).
Glycine <=> L-Serine. 5,10-Methylenetetrahydrofolate + Glycine + H2O <=> Tetrahydrofolate + L-Serine (R00945, EC 2.1.2.1). Catalysed by glycine hydroxymethyltransferase: glyA2 (BCGMEX_0072c), glyA (BCGMEX_1125).
L-Serine => Pyruvate. L-Serine <=> Pyruvate + Ammonia (R00220, EC 4.3.1.17, 4.3.1.19). Catalysed by L-serine dehydratase: sdaA (BCGMEX_0071c); threonine dehydratase: ilvA.
2-Oxoglutarate <=> L-Glutamate. L-Alanine + 2-Oxoglutarate <=> Pyruvate + L-Glutamate (R00258, EC 2.6.1.2). Catalysed by alanine-synthesizing transaminase: aspC (BCGMEX_0346c).
(S)-1-Pyrroline-5-carboxylate => L-Proline. L-Proline + NAD+ <=> (S)-1-Pyrroline-5-carboxylate + NADH + H+ (R01248, EC 1.5.1.2). Catalysed by pyrroline-5-carboxylate reductase: proC.
O-Phospho-L-serine => L-Cysteine. O-Phospho-L-serine + Hydrogen sulfide <=> L-Cysteine + Orthophosphate (R07274, EC 2.5.1.47). Catalysed by cysteine synthase: cysK1, BCGMEX_3743.
L-Histidinol => L-Histidine. L-Histidinol + 2 NAD+ + H2O <=> L-Histidine + 2 NADH + 2 H+ (R01158, EC 1.1.1.23). Catalysed by histidinol dehydrogenase: hisD.
L-Leucine <=> 4-Methyl-2-oxopentanoate. L-Leucine + 2-Oxoglutarate <=> 4-Methyl-2-oxopentanoate + L-Glutamate (R01090, EC 2.6.1.42). Catalysed by branched-chain amino acid aminotransferase: ilvE.

## Modules complete in this genome
Valine/isoleucine biosynthesis, pyruvate => valine / 2-oxobutanoate => isoleucine (M00019)
Serine biosynthesis, glycerate-3P => serine (M00020)
Cysteine biosynthesis, serine => cysteine (M00021)
Histidine biosynthesis, PRPP => histidine (M00026)
Ornithine biosynthesis, glutamate => ornithine (M00028)
Citrate cycle, first carbon oxidation, oxaloacetate => 2-oxoglutarate (M00010)
Glycolysis, core module involving three-carbon compounds (M00002)
PRPP biosynthesis, ribose-5P => PRPP (M00005)
Pentose phosphate pathway, non-oxidative phase, fructose-6P => ribose-5P (M00007)
Proline biosynthesis, glutamate => proline (M00015)
Lysine biosynthesis, succinyl-DAP pathway, aspartate => lysine (M00016)
Methionine biosynthesis, aspartate => homoserine => methionine (M00017)
Threonine biosynthesis, aspartate => homoserine => threonine (M00018)
Isoleucine biosynthesis, threonine => 2-oxobutanoate => isoleucine (M00570)
Leucine biosynthesis, 2-oxoisovalerate => 2-oxoisocaproate (M00432)
Arginine biosynthesis, ornithine => arginine (M00844)
